Organism: Mus musculus
Category: Metabolic
Propagated by homology from PW020922

## Summary
A triglyceride (TG, triacylglycerol, TAG, or triacylglyceride) is an ester derived from glycerol and three fatty acids. Triglycerides are the main constituents of body fat in humans and other animals, as well as vegetable fat. They are also present in the blood to enable the bidirectional transference of adipose fat and blood glucose from the liver, and are a major component of human skin oils. (Wikipedia) De novo biosynthesis of triglycerides is also known as the phosphatidic acid pathway, and it is mainly associated with the liver and adipose tissue. All membrane-localized enzymes are coloured dark green in the image. First, dihydroxyacetone phosphate (or glycerone phosphate) from glycolysis is used by the cytosolic enzyme glycerol-3-phosphate dehydrogenase [NAD(+)] to synthesize sn-glycerol 3-phosphate. Second, the mitochondrial outer membrane enzyme glycerol-3-phosphate acyltransferase esterifies an acyl-group to the sn-1 position of sn-glycerol 3-phosphate to form 1-acyl-sn-glycerol 3-phosphate (lysophosphatidic acid or LPA). The next three steps are localized to the endoplasmic reticulum membrane. The enzyme 1-acyl-sn-glycerol-3-phosphate acyltransferase converts LPA into phosphatidic acid (1,2-diacyl-sn-glycerol 3-phosphate) by esterifying an acyl-group to the sn-2 position of the glycerol backbone. Next, magnesium-dependent phosphatidate phosphatase catalyzes the conversion of phosphatidic acid into diacylglycerol. Last, the enzyme diacylglycerol O-acyltransferase synthesizes triacylglycerol from diacylglycerol and a fatty acyl-CoA.

Pathway: De Novo Triacylglycerol Biosynthesis TG(22:0/22:5(7Z,10Z,13Z,16Z,19Z)/20:5(5Z,8Z,11Z,14Z,17Z)) (PW136077)